One subsystem of Gut microbiome atlas model msp_0225, a genome-scale metabolic model of Alistipes obesi (metagenomic species pangenome msp_0225): 15 reactions.
The model file names no subsystems; reactions are grouped by the subsystem or pathway that their identifiers have in BiGG, VMH, KEGG or MetaCyc, so a group may be only a fragment of its pathway.

1. GTP 7,8-8,9-dihydrolase, EC 3.5.4.16
   H2O + GTP -> Formamidopyrimidine nucleoside triphosphate  (cytosol)

2. Formamidopyrimidine nucleoside triphosphate 7,8-8,9-dihydrolase, EC 3.5.4.16
   H2O + Formamidopyrimidine nucleoside triphosphate <-> Formate + H+ + 2,5-Diaminopyrimidine nucleoside triphosphate  (cytosol)

3. GTP 7,8-8,9-dihydrolase, EC 3.5.4.16, 6.-.-.-
   2,5-Diaminopyrimidine nucleoside triphosphate <-> 2,5-Diamino-6-(5'-triphosphoryl-3',4'-trihydroxy-2'-oxopentyl)- amino-4-oxopyrimidine  (cytosol)

4. 2-Amino-4-hydroxy-6-(erythro-1,2,3-trihydroxypropyl), EC 3.5.4.16
   2,5-Diamino-6-(5'-triphosphoryl-3',4'-trihydroxy-2'-oxopentyl)- amino-4-oxopyrimidine -> H2O + 7,8-Dihydroneopterin 3'-triphosphate  (cytosol)

5. 2-Amino-4-hydroxy-6-(erythro-1,2,3-trihydroxypropyl), EC 4.2.3.12
   7,8-Dihydroneopterin 3'-triphosphate <-> H+ + Triphosphate + 6-Pyruvoyltetrahydropterin  (cytosol)

6. 2-Amino-4-hydroxy-6-(erythro-1,2,3-trihydroxypropyl), EC 3.1.3.1
   3 H2O + 7,8-Dihydroneopterin 3'-triphosphate -> 3 Phosphate + 3 H+ + Dihydroneopterin  (cytosol)

7. 2-Amino-4-hydroxy-6-(D-erythro-1,2,3-trihydroxypropyl)-7,8-, EC 4.1.2.25
   Dihydroneopterin <-> Glycolaldehyde + 6-hydroxymethyl dihydropterin  (cytosol)

8. 2-Amino-4-hydroxy-6-hydroxymethyl-7,8-dihydropteridine:4-, EC 2.5.1.15
   ABEE + 6-hydroxymethyl dihydropterin -> H2O + Dihydropteroate  (cytosol)

9. 7,8-dihydropteroate:L-glutamate ligase (ADP-forming), EC 6.3.2.12, 6.3.2.17
   ATP + L-Glutamate + Dihydropteroate -> ADP + Phosphate + H+ + Dihydrofolate  (cytosol)

10. ATP:2-amino-4-hydroxy-6-hydroxymethyl-7,8-dihydropteridine, EC 2.7.6.3
   ATP + 6-hydroxymethyl dihydropterin -> AMP + 2-Amino-4-hydroxy-6-hydroxymethyl-7-8-dihydropteridinediphosphate  (cytosol)

11. 2-Amino-4-hydroxy-6-hydroxymethyl-7,8-dihydropteridine-, EC 2.5.1.15
   ABEE + 2-Amino-4-hydroxy-6-hydroxymethyl-7-8-dihydropteridinediphosphate -> PPi + Dihydropteroate  (cytosol)

12. Dihydroneopterin triphosphate pyrophosphatase, EC 3.6.1.-
   H2O + 7,8-Dihydroneopterin 3'-triphosphate -> PPi + Dihydroneopterin phosphate  (cytosol)

13. Tetrahydrofolate:L-glutamate gamma-ligase (ADP-forming), EC 6.3.2.17
   ATP + L-Glutamate + Tetrahydrofolate -> ADP + Phosphate + H+ + THF-L-glutamate  (cytosol)

14. NADH:6,7-dihydropteridine oxidoreductase, EC 1.5.1.34
   NADH + H+ + Dihydrobiopterin -> NAD + Tetrahydrobiopterin  (cytosol)

15. NADPH:6,7-dihydropteridine oxidoreductase, EC 1.5.1.34
   NADPH + H+ + Dihydrobiopterin -> NADP + Tetrahydrobiopterin  (cytosol)

Subsystem: Folate biosynthesis